Pathway: Carbon metabolism - Porphyromonas gingivalis W83
KEGG pathway pgi01200
Organism: Porphyromonas gingivalis W83 (Prokaryotes > Bacteria > Bacteroidota > Porphyromonas)
Projected from a reference pathway through KEGG orthologs, so not all of it need apply to this organism.
Class: Pathway map

## Pentose phosphate pathway, non-oxidative phase, fructose-6P => ribose-5P (module M00007, complete in this genome)
Step 1: D-Fructose 6-phosphate + D-Glyceraldehyde 3-phosphate <=> D-Erythrose 4-phosphate + D-Xylulose 5-phosphate (R01067, EC 2.2.1.1). Catalysed by transketolase: tkt (PG_1748).
Step 2: D-Erythrose 4-phosphate + D-Fructose 6-phosphate <=> Sedoheptulose 7-phosphate + D-Glyceraldehyde 3-phosphate. Sedoheptulose 7-phosphate + D-Glyceraldehyde 3-phosphate <=> D-Erythrose 4-phosphate + D-Fructose 6-phosphate (R08575, EC 2.2.1.2). Catalysed by transaldolase: PG_0230.
Step 3: Sedoheptulose 7-phosphate + D-Glyceraldehyde 3-phosphate <=> D-Ribose 5-phosphate + D-Xylulose 5-phosphate (R01641, EC 2.2.1.1). Catalysed by transketolase: tkt.
Step 4: D-Xylulose 5-phosphate <=> D-Ribulose 5-phosphate. D-Ribulose 5-phosphate <=> D-Xylulose 5-phosphate (R01529, EC 5.1.3.1). Catalysed by ribulose-phosphate 3-epimerase: rpe (PG_1595).
Step 5: D-Ribulose 5-phosphate <=> D-Ribose 5-phosphate. D-Ribose 5-phosphate <=> D-Ribulose 5-phosphate (R01056, EC 5.3.1.6). Catalysed by ribose 5-phosphate isomerase B: PG_1747.

## Glycine cleavage system (module M00621, complete in this genome)
Step 1: Glycine + Lipoylprotein <=> [Protein]-S8-aminomethyldihydrolipoyllysine + CO2 (R03425, EC 1.4.4.2). Catalysed by glycine cleavage system P protein (glycine dehydrogenase): gcvP (PG_1305).
Step 2: [Protein]-S8-aminomethyldihydrolipoyllysine + Tetrahydrofolate <=> Dihydrolipoylprotein + 5,10-Methylenetetrahydrofolate + Ammonia (R04125, EC 2.1.2.10). Catalysed by glycine cleavage system T protein (aminomethyltransferase): gcvT (PG_1559).
Step 3: Dihydrolipoylprotein => Lipoylprotein. Dihydrolipoylprotein + NAD+ <=> Lipoylprotein + NADH + H+ (R03815, EC 1.8.1.4). Catalysed by dihydrolipoyl dehydrogenase: pdhD (PG_0802).
Step 4: From the substrate of step 2: Glycine + Tetrahydrofolate => Ammonia + 5,10-Methylenetetrahydrofolate. Glycine + Tetrahydrofolate + NAD+ <=> 5,10-Methylenetetrahydrofolate + Ammonia + CO2 + NADH + H+ (R01221, EC 1.4.1.27). Catalysed by glycine cleavage system P protein (glycine dehydrogenase): gcvP; dihydrolipoyl dehydrogenase: pdhD; glycine cleavage system T protein (aminomethyltransferase): gcvT; glycine cleavage system H protein: gcvH (PG_0950).

## Serine biosynthesis, glycerate-3P => serine (module M00020, complete in this genome)
Step 1: 3-Phospho-D-glycerate => 3-Phosphonooxypyruvate. 3-Phospho-D-glycerate + NAD+ <=> 3-Phosphonooxypyruvate + NADH + H+ (R01513, EC 1.1.1.95). Catalysed by D-3-phosphoglycerate dehydrogenase / 2-oxoglutarate reductase: PG_1279.
Step 2: 3-Phosphonooxypyruvate => O-Phospho-L-serine. O-Phospho-L-serine + 2-Oxoglutarate <=> 3-Phosphonooxypyruvate + L-Glutamate (R04173, EC 2.6.1.52). Catalysed by phosphoserine aminotransferase: serC (PG_1278).
Step 3: O-Phospho-L-serine => L-Serine. O-Phospho-L-serine + H2O <=> L-Serine + Orthophosphate (R00582, EC 3.1.3.3). Catalysed by phosphoserine phosphatase: serB (PG_0653), PG_1170.

## Pyruvate oxidation, pyruvate => acetyl-CoA (module M00307, complete in this genome)
Step 1: Pyruvate + Thiamin diphosphate => 2-(alpha-Hydroxyethyl)thiamine diphosphate. Reaction R00014. No gene is listed for this step.
Step 2: 2-(alpha-Hydroxyethyl)thiamine diphosphate + Enzyme N6-(lipoyl)lysine => [Dihydrolipoyllysine-residue acetyltransferase] S-acetyldihydrolipoyllysine + Thiamin diphosphate. Reaction R03270. No gene is listed for this step.
Step 3: [Dihydrolipoyllysine-residue acetyltransferase] S-acetyldihydrolipoyllysine => Acetyl-CoA + Enzyme N6-(dihydrolipoyl)lysine. Reaction R02569. No gene is listed for this step.
  Alternative to steps 1-3: Pyruvate => Acetyl-CoA. Pyruvate + CoA + NAD+ <=> Acetyl-CoA + CO2 + NADH + H+ (R00209, EC 1.2.1.104). Catalysed by dihydrolipoyl dehydrogenase: pdhD. Alternatively: 2 Reduced ferredoxin + Acetyl-CoA + CO2 + 2 H+ <=> 2 Oxidized ferredoxin + Pyruvate + CoA (R01196, EC 1.2.7.1, 1.2.7.11). Catalysed by 2-oxoglutarate/2-oxoacid ferredoxin oxidoreductase subunit alpha: PG_0429, PG_1812; 2-oxoglutarate/2-oxoacid ferredoxin oxidoreductase subunit beta: PG_0430, PG_1810; pyruvate-ferredoxin/flavodoxin oxidoreductase: PG_0548. Alternatively: Pyruvate + CoA + Oxidized flavodoxin <=> Acetyl-CoA + CO2 + Reduced flavodoxin (R10866, EC 1.2.8.1). Catalysed by pyruvate-ferredoxin/flavodoxin oxidoreductase: PG_0548.
Step 4: Enzyme N6-(dihydrolipoyl)lysine => Enzyme N6-(lipoyl)lysine. Enzyme N6-(dihydrolipoyl)lysine + NAD+ <=> Enzyme N6-(lipoyl)lysine + NADH + H+ (R07618, EC 1.8.1.4). Catalysed by dihydrolipoyl dehydrogenase: pdhD.

## Phosphate acetyltransferase-acetate kinase pathway, acetyl-CoA => acetate (module M00579, complete in this genome)
Step 1: Acetyl-CoA <=> Acetyl phosphate. Acetyl-CoA + Orthophosphate <=> CoA + Acetyl phosphate (R00230, EC 2.3.1.8). Catalysed by phosphate acetyltransferase: pta (PG_1082).
Step 2: Acetyl phosphate <=> Acetate. ATP + Acetate <=> ADP + Acetyl phosphate (R00315, EC 2.7.2.1). Catalysed by acetate kinase: ackA (PG_1081).

## CAM (Crassulacean acid metabolism), light (module M00169, complete in this genome)
Step 1: (S)-Malate <=> Pyruvate + CO2. (S)-Malate + NADP+ <=> Pyruvate + CO2 + NADPH + H+ (R00216, EC 1.1.1.40). Catalysed by malate dehydrogenase (oxaloacetate-decarboxylating)(NADP+): maeB (PG_0279).
Step 2: Pyruvate => Phosphoenolpyruvate. ATP + Pyruvate + Orthophosphate <=> AMP + Phosphoenolpyruvate + Diphosphate (R00206, EC 2.7.9.1). Catalysed by pyruvate, orthophosphate dikinase: ppdK (PG_1017).

## Reductive pentose phosphate cycle (Calvin cycle) (module M00165, partly present)
Step 1: CO2 + D-Ribulose 1,5-bisphosphate => 3-Phospho-D-glycerate. D-Ribulose 1,5-bisphosphate + CO2 + H2O <=> 2 3-Phospho-D-glycerate (R00024, EC 4.1.1.39). Catalysed by ribulose-bisphosphate carboxylase large chain: PG_1515.
Step 2: 3-Phospho-D-glycerate <=> 3-Phospho-D-glyceroyl phosphate. ATP + 3-Phospho-D-glycerate <=> ADP + 3-Phospho-D-glyceroyl phosphate (R01512, EC 2.7.2.3). Catalysed by phosphoglycerate kinase: pgk (PG_1677).
Step 3: 3-Phospho-D-glyceroyl phosphate <=> D-Glyceraldehyde 3-phosphate. D-Glyceraldehyde 3-phosphate + Orthophosphate + NAD+ <=> 3-Phospho-D-glyceroyl phosphate + NADH + H+ (R01061, EC 1.2.1.12). Catalysed by glyceraldehyde 3-phosphate dehydrogenase (phosphorylating): gapA (PG_2124).
Step 4: D-Glyceraldehyde 3-phosphate <=> Glycerone phosphate (R01015, EC 5.3.1.1). Catalysed by triosephosphate isomerase (TIM): tpiA (PG_0623).
Step 5: D-Glyceraldehyde 3-phosphate + Glycerone phosphate <=> D-Fructose 1,6-bisphosphate. D-Fructose 1,6-bisphosphate <=> Glycerone phosphate + D-Glyceraldehyde 3-phosphate (R01068, EC 4.1.2.13). Catalysed by fructose-bisphosphate aldolase, class I: fbaB (PG_1755).
Step 6: D-Fructose 1,6-bisphosphate => D-Fructose 6-phosphate. Reaction R00762. No gene is listed for this step.
Step 7: D-Fructose 6-phosphate + D-Glyceraldehyde 3-phosphate <=> D-Erythrose 4-phosphate + D-Xylulose 5-phosphate. Reaction R01067 (tkt), as in step 1 of module M00007.
Step 8: D-Erythrose 4-phosphate + Glycerone phosphate => Sedoheptulose 1,7-bisphosphate. Sedoheptulose 1,7-bisphosphate <=> Glycerone phosphate + D-Erythrose 4-phosphate (R01829, EC 4.1.2.13). Catalysed by fructose-bisphosphate aldolase, class I: fbaB.
Step 9: From the product of step 7: D-Erythrose 4-phosphate + D-Fructose 6-phosphate <=> Sedoheptulose 7-phosphate + D-Glyceraldehyde 3-phosphate. Reaction R08575 (PG_0230), as in step 2 of module M00007.
Step 10: From the product of step 8: Sedoheptulose 1,7-bisphosphate => Sedoheptulose 7-phosphate. Reaction R01845. No gene is listed for this step.
Step 11: Sedoheptulose 7-phosphate + D-Glyceraldehyde 3-phosphate <=> D-Ribose 5-phosphate + D-Xylulose 5-phosphate. Reaction R01641 (tkt), as in step 3 of module M00007.
Step 12: D-Ribose 5-phosphate <=> D-Ribulose 5-phosphate. Reaction R01056 (PG_1747), as in step 5 of module M00007.
Step 13: From the product of step 11: D-Xylulose 5-phosphate <=> D-Ribulose 5-phosphate. Reaction R01529 (rpe), as in step 4 of module M00007.
Step 14: D-Ribulose 5-phosphate => D-Ribulose 1,5-bisphosphate. Reaction R01523. No gene is listed for this step.

## Reductive citrate cycle (Arnon-Buchanan cycle) (module M00173, partly present)
Step 1: Acetyl-CoA <=> Pyruvate. Reaction R01196 (PG_0429, PG_1812, PG_0430, PG_1810, PG_0548), as in the alternative to steps 1-3 of module M00307. Alternatively: Reaction R10866 (PG_0548), as in the alternative to steps 1-3 of module M00307.
Step 2: Pyruvate => Phosphoenolpyruvate. Reaction R00206 (ppdK), as in step 2 of module M00169.
Step 3: Phosphoenolpyruvate => Oxaloacetate. Reaction R00345. No gene is listed for this step.
  Alternative to steps 2-3: Pyruvate => Oxaloacetate. ATP + Pyruvate + HCO3- <=> ADP + Orthophosphate + Oxaloacetate (R00344, EC 6.4.1.1). Catalysed by pyruvate carboxylase subunit B: PG_0249.
Step 4: Oxaloacetate <=> (S)-Malate. (S)-Malate + NAD+ <=> Oxaloacetate + NADH + H+ (R00342, EC 1.1.1.37). Catalysed by malate dehydrogenase: mdh (PG_1949).
Step 5: (S)-Malate <=> Fumarate. (S)-Malate <=> Fumarate + H2O (R01082, EC 4.2.1.2). Catalysed by fumarate hydratase, class I: fumB (PG_1417).
Step 6: Fumarate <=> Succinate. Quinone + Succinate <=> Hydroquinone + Fumarate (R02164, EC 1.3.5.1). Catalysed by succinate dehydrogenase flavoprotein subunit: frdA (PG_1615); succinate dehydrogenase iron-sulfur subunit: frdB (PG_1614); succinate dehydrogenase cytochrome b subunit: PG_1616.
Step 7: Succinate <=> Succinyl-CoA. Reaction R00405. No gene is listed for this step.
Step 8: Succinyl-CoA <=> 2-Oxoglutarate. 2 Reduced ferredoxin + Succinyl-CoA + CO2 + 2 H+ <=> 2 Oxidized ferredoxin + 2-Oxoglutarate + CoA (R01197, EC 1.2.7.11, 1.2.7.3). Catalysed by 2-oxoglutarate/2-oxoacid ferredoxin oxidoreductase subunit alpha: PG_0429, PG_1812; 2-oxoglutarate/2-oxoacid ferredoxin oxidoreductase subunit beta: PG_0430, PG_1810; 2-oxoglutarate ferredoxin oxidoreductase subunit delta: PG_1813; 2-oxoglutarate ferredoxin oxidoreductase subunit gamma: PG_1809.
Step 9: 2-Oxoglutarate <=> Isocitrate. Reaction R00267. No gene is listed for this step.
Step 10: Isocitrate => cis-Aconitate. Reaction R01900. No gene is listed for this step.
Step 11: cis-Aconitate => Citrate. Reaction R01325. No gene is listed for this step.
Step 12: Citrate => (3S)-Citryl-CoA. Reaction R01322. No gene is listed for this step.
Step 13: (3S)-Citryl-CoA => Oxaloacetate + Acetyl-CoA. Reaction R00354. No gene is listed for this step.

## Glycolysis (Embden-Meyerhof pathway), glucose => pyruvate (module M00001, partly present)
Step 1: alpha-D-Glucose => alpha-D-Glucose 6-phosphate. Reaction R01786 or R02189 or R09085. No gene is listed for this step.
Step 2: alpha-D-Glucose 6-phosphate <=> D-Fructose 6-phosphate (R13199, EC 5.3.1.9). Catalysed by glucose-6-phosphate isomerase: pgi (PG_1368).
Step 3: D-Fructose 6-phosphate => D-Fructose 1,6-bisphosphate. Reaction R00756 or R05805. No gene is listed for this step.
Step 4: D-Fructose 1,6-bisphosphate <=> Glycerone phosphate + D-Glyceraldehyde 3-phosphate. Reaction R01068 (fbaB), as in step 5 of module M00165.
Step 5: Glycerone phosphate <=> D-Glyceraldehyde 3-phosphate. Reaction R01015 (tpiA), as in step 4 of module M00165.
Step 6: D-Glyceraldehyde 3-phosphate <=> 3-Phospho-D-glyceroyl phosphate. Reaction R01061 (gapA), as in step 3 of module M00165.
Step 7: 3-Phospho-D-glyceroyl phosphate <=> 3-Phospho-D-glycerate. Reaction R01512 (pgk), as in step 2 of module M00165.
Step 8: 3-Phospho-D-glycerate <=> 2-Phospho-D-glycerate. 2-Phospho-D-glycerate <=> 3-Phospho-D-glycerate (R01518, EC 5.4.2.11). Catalysed by 2,3-bisphosphoglycerate-dependent phosphoglycerate mutase: gpm (PG_0130).
Step 9: 2-Phospho-D-glycerate <=> Phosphoenolpyruvate. 2-Phospho-D-glycerate <=> Phosphoenolpyruvate + H2O (R00658, EC 4.2.1.11). Catalysed by enolase 1/2/3: eno (PG_1824).
Step 10: Phosphoenolpyruvate => Pyruvate. Reaction R00200. No gene is listed for this step.

## Propanoyl-CoA metabolism, propanoyl-CoA => succinyl-CoA (module M00741, partly present)
Step 1: Propanoyl-CoA => (S)-Methylmalonyl-CoA. Reaction R01859. No gene is listed for this step.
Step 2: (S)-Methylmalonyl-CoA => (R)-Methylmalonyl-CoA. (R)-Methylmalonyl-CoA <=> (S)-Methylmalonyl-CoA (R02765, EC 5.1.99.1). Catalysed by methylmalonyl-CoA/ethylmalonyl-CoA epimerase: PG_1613.
Step 3: (R)-Methylmalonyl-CoA <=> Succinyl-CoA (R00833, EC 5.4.99.2). Catalysed by methylmalonyl-CoA mutase: mutA (PG_1656), mutB (PG_1657).

## Further reactions
  Succinyl-CoA => Succinate semialdehyde. Succinyl-CoA + NADPH + H+ <=> Succinate semialdehyde + NADP+ + CoA (R09280, EC 1.2.1.76). Catalysed by succinate-semialdehyde dehydrogenase: sucD (PG_0687).
  4-Hydroxybutyryl-CoA <=> Crotonoyl-CoA. 4-Hydroxybutyryl-CoA <=> Crotonoyl-CoA + H2O (R10782, EC 4.2.1.120). Catalysed by 4-hydroxybutyryl-CoA dehydratase / vinylacetyl-CoA-Delta-isomerase: abfD (PG_0692).
  Crotonoyl-CoA <=> (S)-3-Hydroxybutanoyl-CoA. (S)-3-Hydroxybutanoyl-CoA <=> Crotonoyl-CoA + H2O (R03026, EC 4.2.1.150). Catalysed by short-chain-enoyl-CoA hydratase: PG_1079.
  (2S)-Ethylmalonyl-CoA <=> (2R)-Ethylmalonyl-CoA (R09979, EC 5.1.99.1). Catalysed by methylmalonyl-CoA/ethylmalonyl-CoA epimerase: PG_1613.
  D-Ribulose 1,5-bisphosphate => 2-Phosphoglycolate + 3-Phospho-D-glycerate. D-Ribulose 1,5-bisphosphate + Oxygen <=> 3-Phospho-D-glycerate + 2-Phosphoglycolate (R03140, EC 4.1.1.39). Catalysed by ribulose-bisphosphate carboxylase large chain: PG_1515.
  Glycine => L-Serine. 5,10-Methylenetetrahydrofolate + Glycine + H2O <=> Tetrahydrofolate + L-Serine (R00945, EC 2.1.2.1). Catalysed by glycine hydroxymethyltransferase: glyA (PG_0042).
  Hydroxypyruvate => D-Glycerate. D-Glycerate + NAD+ <=> Hydroxypyruvate + NADH + H+ (R01388, EC 1.1.1.29). Catalysed by glycerate dehydrogenase: hprA (PG_1190).
  Formate + Tetrahydrofolate => 10-Formyltetrahydrofolate. Tetrahydrofolate + Formate + ATP <=> ADP + Orthophosphate + 10-Formyltetrahydrofolate (R00943, EC 6.3.4.3). Catalysed by formate--tetrahydrofolate ligase: fhs (PG_1321).
  10-Formyltetrahydrofolate => 5,10-Methenyltetrahydrofolate. 5,10-Methenyltetrahydrofolate + H2O <=> 10-Formyltetrahydrofolate + H+ (R01655, EC 3.5.4.9). Catalysed by methylenetetrahydrofolate dehydrogenase (NADP+) / methenyltetrahydrofolate cyclohydrolase: folD (PG_1116); methenyltetrahydrofolate cyclohydrolase: PG_0325.
  5,10-Methenyltetrahydrofolate => 5,10-Methylenetetrahydrofolate. 5,10-Methylenetetrahydrofolate + NADP+ <=> 5,10-Methenyltetrahydrofolate + NADPH (R01220, EC 1.5.1.5). Catalysed by methylenetetrahydrofolate dehydrogenase (NADP+) / methenyltetrahydrofolate cyclohydrolase: folD.
  Propanoyl-CoA => Propenoyl-CoA. Electron-transferring flavoprotein + Propanoyl-CoA <=> Reduced electron-transferring flavoprotein + Propenoyl-CoA (R04432, EC 1.3.8.1). Catalysed by butyryl-CoA dehydrogenase: acdA (PG_1076).
  Oxaloacetate => Phosphoenolpyruvate. ATP + Oxaloacetate <=> ADP + Phosphoenolpyruvate + CO2 (R00341, EC 4.1.1.49). Catalysed by phosphoenolpyruvate carboxykinase (ATP): pckA (PG_1676).
  L-Serine => O-Acetyl-L-serine. L-Serine + Acetyl-CoA <=> O-Acetyl-L-serine + CoA (R00586, EC 2.3.1.30). Catalysed by serine O-acetyltransferase: PG_0115.
  D-Ribose 5-phosphate <=> 5-Phospho-alpha-D-ribose 1-diphosphate. ATP + D-Ribose 5-phosphate <=> AMP + 5-Phospho-alpha-D-ribose 1-diphosphate (R01049, EC 2.7.6.1). Catalysed by ribose-phosphate pyrophosphokinase: prsA (PG_2097).
  Succinate semialdehyde <=> 4-Hydroxybutanoic acid. 4-Hydroxybutanoic acid + NAD+ <=> Succinate semialdehyde + NADH + H+ (R01644, EC 1.1.1.61). Catalysed by 4-hydroxybutyrate dehydrogenase: 4hbD (PG_0689).
  4-Hydroxybutanoic acid <=> 4-Hydroxybutyryl-CoA. 4-Hydroxybutanoic acid + Acetyl-CoA <=> 4-Hydroxybutyryl-CoA + Acetate (R05336, EC 2.8.3.-). Catalysed by 4-hydroxybutyrate CoA-transferase: abfT-1 (PG_0690).
  Butanoyl-CoA => Crotonoyl-CoA. Butanoyl-CoA + FAD <=> FADH2 + Crotonoyl-CoA (R01175, EC 1.3.8.1). Catalysed by butyryl-CoA dehydrogenase: acdA.
  (S)-3-Hydroxybutanoyl-CoA <=> Acetoacetyl-CoA. (S)-3-Hydroxybutanoyl-CoA + NADP+ <=> Acetoacetyl-CoA + NADPH + H+ (R01976, EC 1.1.1.157). Catalysed by 3-hydroxybutyryl-CoA dehydrogenase: PG_1080.
  2-Oxoglutarate => Succinyl-CoA. 2-Oxoglutarate + CoA + NAD+ <=> Succinyl-CoA + CO2 + NADH + H+ (R08549, EC 1.2.1.105). Catalysed by dihydrolipoyl dehydrogenase: pdhD.
  alpha-D-Glucose 6-phosphate <=> beta-D-Fructose 6-phosphate (R02740, EC 5.3.1.9). Catalysed by glucose-6-phosphate isomerase: pgi.
  L-Serine => Ammonia + Pyruvate. L-Serine <=> Pyruvate + Ammonia (R00220, EC 4.3.1.17). Catalysed by L-serine dehydratase: sda (PG_0084).

## Modules complete in this genome
  Serine biosynthesis, glycerate-3P => serine (M00020)
  PRPP biosynthesis, ribose-5P => PRPP (M00005)
  Pentose phosphate pathway, non-oxidative phase, fructose-6P => ribose-5P (M00007)
  Glycine cleavage system (M00621)
  Phosphate acetyltransferase-acetate kinase pathway, acetyl-CoA => acetate (M00579)
  Pyruvate oxidation, pyruvate => acetyl-CoA (M00307)
  CAM (Crassulacean acid metabolism), light (M00169)
